AGORA2 Streptococcus mutans ST1: Beta-alanine metabolism
Organism: Streptococcus mutans ST1
5 reactions and 9 genes.

1. Aminobutyraldehyde Dehydrogenase (ABUTD), EC 1.2.1.-, 1.2.1.19, 1.2.1.3
   4-Aminobutanal + H2O + NAD+ => 4-Aminobutanoate + 2 H+ + NADH  (cytosol)
   Genes: SMU83_RS05475 or I6L88_RS04405 [WP_002263802.1]

2. beta-Alanyl-CoA cmmonia-lyase (BACOAAL)
   beta-Alanyl-CoA <=> H+ + Ammonium + acryloyl-CoA(4-)  (cytosol)
   Genes: SMU83_RS06545 or argH [WP_002265787.1]

3. beta-Alanyl-N(pai)-methyl-L-histidine hydrolase (BAMHH)
   Anserine + H2O <=> 3-Methylhistidine + beta-alanine  (cytosol)
   Genes: SMU83_RS07970

4. N-(D-1-carboxyethyl)-beta-alanine:NAD+ oxidoreductase(beta-alanine-forming) (CEBALAOR)
   beta-Alanopine + H2O + NAD+ <=> beta-alanine + H+ + NADH + Pyruvate  (cytosol)
   Genes: SMU83_RS05655 or I6L88_RS04590 [WP_002262814.1]

5. N-Acetyl-beta-alanine amidohydrolase (NABALAAH)
   H2O + N-Acetyl-beta-alanine <=> Acetate + beta-alanine  (cytosol)
   Genes: SMU83_RS04600 or WP_032537795.1